A KEGG organism pathway
Organism: Emydura macquarii macquarii (eastern short-necked turtle) (Eukaryotes > Animals > Reptiles > Testudines)
Projected from a reference pathway through KEGG orthologs, so not all of it need apply to this organism.
Only part of this genome's gene assignments is listed here. (part 6 of 8)

Further reactions
  UMP <=> Uridine. dTTP + Uridine <=> dTDP + UMP (R02097). Catalysed by uridine kinase: UCK2, UCK1, 137154734, UCKL1.
  UMP <=> Uridine. dCTP + Uridine <=> dCDP + UMP (R02327). Catalysed by uridine kinase: UCK2, UCK1, 137154734, UCKL1.
  UMP <=> Uridine. dUTP + Uridine <=> dUDP + UMP (R02332). Catalysed by uridine kinase: UCK2, UCK1, 137154734, UCKL1.
  Riboflavin <=> FMN. FMN + H2O <=> Riboflavin + Orthophosphate (R00548, EC 3.1.3.2). Catalysed by tartrate-resistant acid phosphatase type 5: ACP5 (137161261).
  FAD <=> FMN. FAD + H2O <=> AMP + FMN (R00160, EC 3.6.1.9). Catalysed by ectonucleotide pyrophosphatase/phosphodiesterase family member 1/3: ENPP3, ENPP1.
  Thiamin diphosphate <=> Thiamin triphosphate. Thiamin triphosphate + H2O <=> Thiamin diphosphate + Orthophosphate (R00618, EC 3.6.1.28). Catalysed by thiamine-triphosphatase: THTPA (137143378).
  1-Phosphatidyl-D-myo-inositol <=> Inositol 1-phosphate. 1-Phosphatidyl-D-myo-inositol + H2O <=> Inositol 1-phosphate + 1,2-Diacyl-sn-glycerol (R03332, EC 3.1.4.11). Catalysed by phosphatidylinositol phospholipase C, gamma-1: PLCG1, 137161061; phosphatidylinositol phospholipase C, delta: PLCD4, PLCD1, PLCD3; phosphatidylinositol phospholipase C, beta: PLCB3, PLCB2, PLCB4, PLCB1; phosphatidylinositol phospholipase C, gamma-2: PLCG2; phosphatidylinositol phospholipase C, eta: PLCH1, PLCH2.
  Inositol 1-phosphate <=> myo-Inositol. Inositol 1-phosphate + H2O <=> myo-Inositol + Orthophosphate (R01185, EC 3.1.3.25). Catalysed by myo-inositol-1(or 4)-monophosphatase: IMPA2, IMPA1.
  myo-Inositol + CDP-diacylglycerol <=> 1-Phosphatidyl-D-myo-inositol. CDP-diacylglycerol + myo-Inositol <=> CMP + 1-Phosphatidyl-D-myo-inositol (R01802, EC 2.7.8.11). Catalysed by CDP-diacylglycerol--inositol 3-phosphatidyltransferase: CDIPT (137163581).
  1-Phosphatidyl-D-myo-inositol <=> 1-Phosphatidyl-1D-myo-inositol 3-phosphate. ATP + 1-Phosphatidyl-D-myo-inositol <=> ADP + 1-Phosphatidyl-1D-myo-inositol 3-phosphate (R03362, EC 2.7.1.137, 2.7.1.154). Catalysed by phosphatidylinositol 3-kinase: PIK3C3 (137141781); phosphatidylinositol-4-phosphate 3-kinase: PIK3C2B (137142472), PIK3C2A (137148130), PIK3C2G (137160408).
  1-Phosphatidyl-D-myo-inositol <=> 1-Phosphatidyl-1D-myo-inositol 3-phosphate. 1-Phosphatidyl-1D-myo-inositol 3-phosphate + H2O <=> 1-Phosphatidyl-D-myo-inositol + Orthophosphate (R03363, EC 3.1.3.64, 3.1.3.67). Catalysed by myotubularin: MTM1 (137153075); phosphatidylinositol-3,4,5-trisphosphate 3-phosphatase and dual-specificity protein phosphatase PTEN: PTEN (137156118).
  1-Phosphatidyl-D-myo-inositol <=> 1-Phosphatidyl-1D-myo-inositol 4-phosphate. 1-Phosphatidyl-1D-myo-inositol 4-phosphate + H2O <=> 1-Phosphatidyl-D-myo-inositol + Orthophosphate (R11680, EC 3.1.3.-). Catalysed by phosphatidylinositol 4-phosphatase: SACM1L (137162184); phosphatidylinositol 4-phosphatase: INPP5F (137161831).
  1-Phosphatidyl-1D-myo-inositol 4-phosphate <=> 1-Phosphatidyl-D-myo-inositol 4,5-bisphosphate. 1-Phosphatidyl-D-myo-inositol 4,5-bisphosphate + H2O <=> 1-Phosphatidyl-1D-myo-inositol 4-phosphate + Orthophosphate (R04404, EC 3.1.3.36). Catalysed by inositol polyphosphate 5-phosphatase INPP5B/F: INPP5B (137143741), OCRL (137153316); inositol polyphosphate 5-phosphatase INPP5E: INPP5E (137148791); synaptojanin: SYNJ2 (137149120), SYNJ1 (137164667).
  1-Phosphatidyl-1D-myo-inositol 4-phosphate <=> 1-Phosphatidyl-1D-myo-inositol 3,4-bisphosphate. ATP + 1-Phosphatidyl-1D-myo-inositol 4-phosphate <=> ADP + 1-Phosphatidyl-1D-myo-inositol 3,4-bisphosphate (R05795, EC 2.7.1.154). Catalysed by phosphatidylinositol-4-phosphate 3-kinase: PIK3C2B, PIK3C2A, PIK3C2G.
  1-Phosphatidyl-1D-myo-inositol 3,4-bisphosphate <=> 1-Phosphatidyl-1D-myo-inositol 3-phosphate. 1-Phosphatidyl-1D-myo-inositol 3,4-bisphosphate + H2O <=> 1-Phosphatidyl-1D-myo-inositol 3-phosphate + Orthophosphate (R07299, EC 3.1.3.66). Catalysed by inositol polyphosphate-4-phosphatase: INPP4A, INPP4B.
  (GlcN)1 (Ino(acyl)-P)1 (Man)3 (EtN)1 (P)1 <=> (GlcN)1 (Ino(acyl)-P)1 (Man)4 (EtN)1 (P)1. Dolichyl phosphate D-mannose + G00149 <=> Dolichyl phosphate + G00140 (R07129, EC 2.4.1.-). Catalysed by GPI mannosyltransferase 4: PIGZ (137149354).
  (GlcN)1 (Ino(acyl)-P)1 (Man)4 (EtN)1 (P)1 <=> (GlcN)1 (Ino(acyl)-P)1 (Man)4 (EtN)2 (P)2. Phosphatidylethanolamine + G00140 <=> 1,2-Diacyl-sn-glycerol + G00141 (R05923, EC 2.7.-.-). Catalysed by GPI ethanolamine phosphate transferase 2/3 subunit F: PIGF.
  (GlcN)1 (Ino(acyl)-P)1 (Man)4 (EtN)2 (P)2 <=> (GlcN)1 (Ino(acyl)-P)1 (Man)4 (EtN)3 (P)3. Phosphatidylethanolamine + G00141 <=> 1,2-Diacyl-sn-glycerol + G00151 (R05924, EC 2.7.-.-). Catalysed by GPI ethanolamine phosphate transferase 2/3 subunit F: PIGF; ethanolamine phosphate transferase 2 subunit G: PIGG.
  Menaquinone <=> Menaquinol. Menaquinone + H+ + NADH <=> Menaquinol + NAD+ (R02964, EC 1.6.5.2). Catalysed by NAD(P)H dehydrogenase (quinone): NQO1 (137145824), 137166347.
  UDP-glucose <=> D-Glucose 1-phosphate. UDP-glucose + H2O <=> UMP + D-Glucose 1-phosphate (R00287, EC 3.6.1.9). Catalysed by ectonucleotide pyrophosphatase/phosphodiesterase family member 1/3: ENPP3, ENPP1.
  Sucrose <=> D-Glucose + D-Fructose. Sucrose + H2O <=> D-Fructose + D-Glucose (R00801, EC 3.2.1.20). Catalysed by lysosomal alpha-glucosidase: GAA (137152547), 137154995; neutral alpha-glucosidase C: GANC (137159675).
  D-Glucose 1-phosphate <=> alpha-D-Glucose 1,6-bisphosphate. 3-Phospho-D-glyceroyl phosphate + D-Glucose 1-phosphate <=> 3-Phospho-D-glycerate + alpha-D-Glucose 1,6-bisphosphate (R01660, EC 2.7.1.106). Catalysed by glucose-1,6-bisphosphate synthase: PGM2L1 (137143505).
  alpha,alpha-Trehalose <=> D-Glucose. alpha,alpha-Trehalose + H2O <=> 2 D-Glucose (R00010, EC 3.2.1.28). Catalysed by alpha,alpha-trehalase: TREH (137165244).
  Cellobiose <=> D-Glucose. Cellobiose + H2O <=> 2 D-Glucose (R00306, EC 3.2.1.21). Catalysed by beta-glucosidase: 137141463.
  Cellodextrin <=> Cellobiose. Cellodextrin + (n-2) H2O <=> (n-2) D-Glucose + Cellobiose (R02887, EC 3.2.1.21). Catalysed by beta-glucosidase: 137141463.
  beta-D-Glucoside <=> D-Glucose. beta-D-Glucoside + H2O <=> D-Glucose + ROH (R03527, EC 3.2.1.21). Catalysed by beta-glucosidase: 137141463.
  D-Glucuronolactone <=> D-Glucarate. D-Glucuronolactone + NAD+ + 2 H2O <=> D-Glucarate + NADH + H+ (R02957, EC 1.2.1.3). Catalysed by aldehyde dehydrogenase family 9 member A1: ALDH9A1.
  (GlcNAc)3 (Man)3 (Asn)1 <=> (GlcNAc)3 (LFuc)1 (Man)3 (Asn)1. GDP-L-fucose + G00014 <=> GDP + G10770 (R09319, EC 2.4.1.68). Catalysed by glycoprotein 6-alpha-L-fucosyltransferase: FUT8.
  (Gal)1 (GlcNAc)3 (LFuc)1 (Man)3 (Asn)1 <=> (Gal)1 (GlcNAc)2 (LFuc)1 (Man)3 (Asn)1. G13057 + H2O <=> N-Acetyl-D-glucosamine + G13058 (R09323, EC 3.2.1.52). Catalysed by hexosaminidase: 137144058, HEXD (137152754).
  Indole-3-acetaldehyde <=> Indole-3-acetate. Indole-3-acetaldehyde + NAD+ + H2O <=> Indole-3-acetate + NADH + H+ (R02678, EC 1.2.1.3). Catalysed by aldehyde dehydrogenase family 9 member A1: ALDH9A1.
  L-Tryptophan <=> Indolepyruvate. L-Tryptophan + H2O + Oxygen <=> Indolepyruvate + Ammonia + Hydrogen peroxide (R00677, EC 1.4.3.2). Catalysed by L-amino-acid oxidase: 137146376.
  L-Kynurenine <=> 4-(2-Aminophenyl)-2,4-dioxobutanoate. L-Kynurenine + 2-Oxoglutarate <=> 4-(2-Aminophenyl)-2,4-dioxobutanoate + L-Glutamate (R01956, EC 2.6.1.7). Catalysed by kynurenine---oxoglutarate transaminase / cysteine-S-conjugate beta-lyase / glutamine---phenylpyruvate transaminase: KYAT3, KYAT1; kynurenine/2-aminoadipate aminotransferase: 137155456, AADAT.
  3-Hydroxyanthranilate <=> Cinnavalininate. 2 3-Hydroxyanthranilate + 4 Oxygen <=> Cinnavalininate + 2 Superoxide + 2 Hydrogen peroxide + 2 H+ (R02670, EC 1.11.1.6). Catalysed by catalase: CAT (137159363).
  Nicotinate D-ribonucleotide <=> Nicotinate. Nicotinate D-ribonucleotide + Diphosphate + ADP + Orthophosphate <=> Nicotinate + 5-Phospho-alpha-D-ribose 1-diphosphate + ATP + H2O + H+ (R01724, EC 6.3.4.21). Catalysed by nicotinate phosphoribosyltransferase: NAPRT (137161065).
  Nicotinate D-ribonucleotide <=> Deamino-NAD+. Deamino-NAD+ + H2O <=> AMP + Nicotinate D-ribonucleotide (R03004, EC 3.6.1.22, 3.6.1.9). Catalysed by ectonucleotide pyrophosphatase/phosphodiesterase family member 1/3: ENPP3, ENPP1; NAD+ diphosphatase: NUDT13 (137156097), NUDT12 (137166709).
  Nicotinate D-ribonucleotide <=> Nicotinate D-ribonucleoside. Nicotinate D-ribonucleotide + H2O <=> Nicotinate D-ribonucleoside + Orthophosphate (R03346, EC 3.1.3.5). Catalysed by 5'-nucleotidase: NT5C1A, NT5M, NT5C2, 137147978, NT5C1B, NT5C, 137167053.
  Nicotinate D-ribonucleotide <=> Nicotinate D-ribonucleoside. Nicotinate D-ribonucleotide + ADP <=> Nicotinate D-ribonucleoside + ATP (R03347, EC 2.7.1.173). Catalysed by nicotinamide/nicotinate riboside kinase: NMRK2 (137159645), NMRK1 (137166631).
  NAD+ <=> Nicotinamide. NAD+ + H2O <=> Nicotinamide + ADP-ribose (R00102, EC 3.2.2.6). Catalysed by ADP-ribosyl cyclase 2: BST1 (137141422).
  NAD+ <=> NADP+. ATP + NAD+ <=> ADP + NADP+ (R00104, EC 2.7.1.23). Catalysed by NAD+ kinase: NADK2 (137151206), NADK (137165762).
  NAD+ <=> Nicotinamide. NAD+ + Histone N6-acetyl-L-lysine + H2O <=> Nicotinamide + Histone-L-lysine + O-Acetyl-ADP-ribose + H+ (R10633, EC 2.3.1.286). Catalysed by NAD-dependent protein deacetylase sirtuin 3: SIRT3 (137150011); NAD-dependent protein deacetylase sirtuin 5: SIRT5 (137146352).
  NAD+ <=> Nicotinamide. NAD+ + Protein N6-acetyl-L-lysine + H2O <=> Nicotinamide + Protein lysine + O-Acetyl-ADP-ribose + H+ (R10634, EC 2.3.1.286). Catalysed by NAD-dependent protein deacetylase sirtuin 3: SIRT3; NAD-dependent protein deacetylase sirtuin 5: SIRT5.
  NAD+ <=> NADP+. NADPH + NAD+ + H+ <=> NADP+ + NADH + H+ (R13176, EC 7.1.1.1). Catalysed by proton-translocating NAD(P)+ transhydrogenase: NNT (137151247), 137158150.
  dGDP <=> dGTP. dGTP + Pyruvate <=> dGDP + Phosphoenolpyruvate (R01858, EC 2.7.1.40). Catalysed by pyruvate kinase: PKM; pyruvate kinase isozymes R/L: PKLR.
  dCDP <=> dCMP. ATP + dCMP <=> ADP + dCDP (R01665, EC 2.7.4.14). Catalysed by UMP-CMP kinase: CMPK1.
  dCDP <=> dCMP. dCDP + H2O <=> dCMP + Orthophosphate (R01667, EC 3.6.1.12). Catalysed by dCTP diphosphatase: DCTPP1.
  Links Enzyme N6-(lipoyl)lysine + 4-Methyl-2-oxopentanoate and [Dihydrolipoyllysine-residue (2-methylpropanoyl)transferase] S-(3-methylbutanoyl)dihydrolipoyllysine. 4-Methyl-2-oxopentanoate + Enzyme N6-(lipoyl)lysine <=> [Dihydrolipoyllysine-residue (2-methylpropanoyl)transferase] S-(3-methylbutanoyl)dihydrolipoyllysine + CO2 (R01702, EC 1.2.4.4). Catalysed by 2-oxoisovalerate dehydrogenase E1 component subunit alpha: BCKDHA.
  L-Arginine <=> N(omega)-Hydroxyarginine. L-Arginine + Oxygen + NADPH + H+ <=> N(omega)-Hydroxyarginine + NADP+ + H2O (R00558, EC 1.14.13.39). Catalysed by nitric-oxide synthase, brain: NOS1 (137154464); nitric-oxide synthase, inducible: NOS2 (137146447); nitric-oxide synthase, endothelial: NOS3 (137145109).
  N(omega)-Hydroxyarginine <=> Nitric oxide. NADPH + 2 N(omega)-Hydroxyarginine + 2 Oxygen + H+ <=> NADP+ + 2 Nitric oxide + 2 L-Citrulline + 2 H2O (R00111, EC 1.14.13.39). Catalysed by nitric-oxide synthase, brain: NOS1; nitric-oxide synthase, inducible: NOS2; nitric-oxide synthase, endothelial: NOS3.
  4-Guanidinobutanoate <=> 4-Aminobutanoate. L-Arginine + 4-Aminobutanoate <=> L-Ornithine + 4-Guanidinobutanoate (R01989, EC 2.1.4.1). Catalysed by glycine amidinotransferase: GATM.
  4-Aminobutanoate <=> Homocarnosine. Homocarnosine + H2O <=> 4-Aminobutanoate + L-Histidine (R01992, EC 3.4.13.18, 3.4.13.20). Catalysed by beta-Ala-His dipeptidase: CNDP1; cytosolic nonspecific dipeptidase: CNDP2, 137146305.
  D-Arginine <=> 5-Guanidino-2-oxopentanoate. D-Arginine + H2O + Oxygen <=> 5-Guanidino-2-oxopentanoate + Ammonia + Hydrogen peroxide (R02923, EC 1.4.3.3). Catalysed by D-amino-acid oxidase: DAO.
  L-Citrulline <=> L-Arginine. 2 L-Arginine + 4 Oxygen + 3 NADPH + 3 H+ <=> 2 Nitric oxide + 2 L-Citrulline + 3 NADP+ + 4 H2O (R00557, EC 1.14.13.39). Catalysed by nitric-oxide synthase, brain: NOS1; nitric-oxide synthase, inducible: NOS2; nitric-oxide synthase, endothelial: NOS3.
  Pyridoxal phosphate <=> Pyridoxamine phosphate. Pyridoxamine phosphate + H2O + Oxygen <=> Pyridoxal phosphate + Ammonia + Hydrogen peroxide (R00277, EC 1.4.3.5). Catalysed by pyridoxamine 5'-phosphate oxidase: PNPO.
  Pyridoxamine phosphate <=> Pyridoxamine. Pyridoxamine + Orthophosphate <=> Pyridoxamine phosphate + H2O (R02494, EC 3.1.3.74). Catalysed by pyridoxal phosphate phosphatase PHOSPHO2: PHOSPHO2.
  D-Gluconic acid <=> 6-Phospho-D-gluconate. ATP + D-Gluconic acid <=> ADP + 6-Phospho-D-gluconate (R01737, EC 2.7.1.12). Catalysed by gluconokinase: IDNK (137167235).
  Pregnenolone <=> 3beta-Hydroxypregn-5-en-20-one sulfate. Pregnenolone + Sulfate <=> 3beta-Hydroxypregn-5-en-20-one sulfate + H2O (R08942, EC 3.1.6.2). Catalysed by steryl-sulfatase: STS.
  Androstenedione <=> 11beta-Hydroxyandrost-4-ene-3,17-dione. 2 Reduced adrenal ferredoxin + Androstenedione + Oxygen + 2 H+ <=> 11beta-Hydroxyandrost-4-ene-3,17-dione + 2 Oxidized adrenal ferredoxin + H2O (R02725, EC 1.14.15.4). Catalysed by steroid 11beta-monooxygenase: 137161097.
  Androstenedione <=> 5alpha-Androstane-3,17-dione. 5alpha-Androstane-3,17-dione + NADP+ <=> Androstenedione + NADPH + H+ (R10242, EC 1.3.1.22). Catalysed by 3-oxo-5-alpha-steroid 4-dehydrogenase 2: SRD5A2; 3-oxo-5-alpha-steroid 4-dehydrogenase 3 / polyprenol reductase: SRD5A3.
  Progesterone <=> 11beta-Hydroxyprogesterone. Progesterone + 2 Reduced ferredoxin + Oxygen + 2 H+ <=> 11beta-Hydroxyprogesterone + 2 Oxidized ferredoxin + H2O (R02218, EC 1.14.15.4). Catalysed by steroid 11beta-monooxygenase: 137161097.
  Dehydroepiandrosterone <=> Dehydroepiandrosterone sulfate. Dehydroepiandrosterone sulfate + H2O <=> Dehydroepiandrosterone + Sulfate (R03404, EC 3.1.6.2). Catalysed by steryl-sulfatase: STS.
  Estrone <=> Estradiol-17beta. Estradiol-17beta + NAD+ <=> Estrone + NADH + H+ (R02352, EC 1.1.1.62). Catalysed by 17beta-estradiol 17-dehydrogenase: HSD17B1 (137148297); 17beta-estradiol 17-dehydrogenase / 3alpha(17beta)-hydroxysteroid dehydrogenase (NAD+): HSD17B2; 17beta-estradiol 17-dehydrogenase / 3alpha(17beta)-hydroxysteroid dehydrogenase (NAD+) / 3-oxoacyl-[acyl-carrier protein] reductase alpha subunit: HSD17B8.
  Estriol <=> 16alpha-Hydroxyestrone. Estriol + NAD+ <=> 16alpha-Hydroxyestrone + NADH + H+ (R04681, EC 1.1.1.62). Catalysed by 17beta-estradiol 17-dehydrogenase: HSD17B1; 17beta-estradiol 17-dehydrogenase / 3alpha(17beta)-hydroxysteroid dehydrogenase (NAD+): HSD17B2; 17beta-estradiol 17-dehydrogenase / 3alpha(17beta)-hydroxysteroid dehydrogenase (NAD+) / 3-oxoacyl-[acyl-carrier protein] reductase alpha subunit: HSD17B8.
  Estriol <=> 16alpha-Hydroxyestrone. Estriol + NADP+ <=> 16alpha-Hydroxyestrone + NADPH + H+ (R04682, EC 1.1.1.62). Catalysed by 17beta-estradiol 17-dehydrogenase: HSD17B1; 17beta-estradiol 17-dehydrogenase / 3alpha(17beta)-hydroxysteroid dehydrogenase (NAD+): HSD17B2; 17beta-estradiol 17-dehydrogenase / 3alpha(17beta)-hydroxysteroid dehydrogenase (NAD+) / 3-oxoacyl-[acyl-carrier protein] reductase alpha subunit: HSD17B8.
  Estrone <=> Estradiol-17beta. Estradiol-17beta + NADP+ <=> Estrone + NADPH + H+ (R02353, EC 1.1.1.62). Catalysed by 17beta-estradiol 17-dehydrogenase: HSD17B1; 17beta-estradiol 17-dehydrogenase / 3alpha(17beta)-hydroxysteroid dehydrogenase (NAD+): HSD17B2; 17beta-estradiol 17-dehydrogenase / 3alpha(17beta)-hydroxysteroid dehydrogenase (NAD+) / 3-oxoacyl-[acyl-carrier protein] reductase alpha subunit: HSD17B8.
  Thymine <=> Thymidine. Thymidine + Orthophosphate <=> Thymine + 2-Deoxy-D-ribose 1-phosphate (R01570, EC 2.4.2.4). Catalysed by thymidine phosphorylase: TYMP (137142172).
  Thymidine <=> dTMP. ATP + Thymidine <=> ADP + dTMP (R01567, EC 2.7.1.21). Catalysed by thymidine kinase: TK2 (137147756), TK1 (137152522).
  dTMP <=> dTDP. dTDP + H2O <=> dTMP + Orthophosphate (R02092, EC 3.6.1.5). Catalysed by apyrase: ENTPD1, 137161943, 137162014, ENTPD3.
  dTDP <=> dTTP. dTTP + H2O <=> dTDP + Orthophosphate (R02095, EC 3.6.1.5). Catalysed by apyrase: ENTPD1, 137161943, 137162014, ENTPD3.
  dTTP <=> dTMP. dTTP + H2O <=> dTMP + Diphosphate (R11323, EC 3.6.1.9). Catalysed by ectonucleotide pyrophosphatase/phosphodiesterase family member 1/3: ENPP3, ENPP1.
  Thymidine <=> dTMP. dTMP + H2O <=> Thymidine + Orthophosphate (R01569, EC 3.1.3.5, 3.1.3.89). Catalysed by 5'-nucleotidase: NT5C1A, NT5M, NT5C2, 137147978, NT5C1B, NT5C, 137167053; 5'-deoxynucleotidase: HDDC2.
  iGb4-Cer + UDP-N-acetyl-D-galactosamine <=> (Gal)2 (GalNAc)2 (Glc)1 (Cer)1. UDP-N-acetyl-D-galactosamine + iGb4-Cer <=> UDP + G02977 (R11322, EC 2.4.1.88). Catalysed by globoside alpha-N-acetylgalactosaminyltransferase: GBGT1 (137148823).
  Thomsen-Friedenreich antigen <=> Sialyl T antigen. CMP-N-acetylneuraminate + Thomsen-Friedenreich antigen <=> CMP + Sialyl T antigen (R05913, EC 2.4.3.4). Catalysed by beta-galactoside alpha-2,3-sialyltransferase (sialyltransferase 4B): ST3GAL2 (137156448).
  Sialyl T antigen <=> (Gal)1 (GalNAc)1 (Neu5Ac)2 (Ser/Thr)1. CMP-N-acetylneuraminate + Sialyl T antigen <=> CMP + G00027 (R05914, EC 2.4.3.7). Catalysed by N-acetylgalactosaminide alpha-2,6-sialyltransferase (sialyltransferase 7D): ST6GALNAC4 (137148910).
  (GalNAc)1 (GlcNAc)1 (Ser/Thr)1 <=> (Gal)1 (GalNAc)1 (GlcNAc)1 (Ser/Thr)1. UDP-D-galactose + G00031 <=> UDP + G00032 (R07628, EC 2.4.1.-). Catalysed by beta-1,4-galactosyltransferase 5: B4GALT5.
  Biotin <=> Biotinyl-5'-AMP. ATP + Biotin <=> Diphosphate + Biotinyl-5'-AMP (R01074, EC 6.3.4.10, 6.3.4.11, 6.3.4.15, 6.3.4.9). Catalysed by biotin---protein ligase: HLCS (137151050).
  Biotinyl-5'-AMP <=> Holo-[carboxylase]. Biotinyl-5'-AMP + Apo-[carboxylase] <=> AMP + Holo-[carboxylase] (R05145, EC 6.3.4.10, 6.3.4.11, 6.3.4.15, 6.3.4.9). Catalysed by biotin---protein ligase: HLCS.
  HCO3- <=> CO2. HCO3- + H+ <=> CO2 + H2O (R10092, EC 4.2.1.1). Catalysed by carbonic anhydrase 4: CA4 (137146638).
  Maltose <=> D-Glucose. Maltose + H2O <=> 2 D-Glucose (R00028, EC 3.2.1.20). Catalysed by lysosomal alpha-glucosidase: GAA, 137154995; neutral alpha-glucosidase C: GANC.
  6-Pyruvoyltetrahydropterin <=> 6-Lactoyl-5,6,7,8-tetrahydropterin. 6-Lactoyl-5,6,7,8-tetrahydropterin + NADP+ <=> 6-Pyruvoyltetrahydropterin + NADPH + H+ (R04285, EC 1.1.1.184). Catalysed by carbonyl reductase 1: 137164642.
  6-Lactoyl-5,6,7,8-tetrahydropterin <=> Tetrahydrobiopterin. Tetrahydrobiopterin + NADP+ <=> 6-Lactoyl-5,6,7,8-tetrahydropterin + NADPH + H+ (R01813, EC 1.1.1.153). Catalysed by sepiapterin reductase: SPR.
  Tetrahydrobiopterin <=> Dihydrobiopterin. Dihydrobiopterin + NADH + H+ <=> Tetrahydrobiopterin + NAD+ (R01793, EC 1.5.1.34). Catalysed by dihydropteridine reductase: QDPR (137141438).
  7,8-Dihydrobiopterin <=> Sepiapterin. 7,8-Dihydrobiopterin + NADP+ <=> Sepiapterin + NADPH + H+ (R02975, EC 1.1.1.153, 1.1.1.184). Catalysed by sepiapterin reductase: SPR; carbonyl reductase 1: 137164642.
  Tetrahydrobiopterin <=> Dihydrobiopterin. Dihydrobiopterin + NADPH + H+ <=> Tetrahydrobiopterin + NADP+ (R01794, EC 1.5.1.34). Catalysed by dihydropteridine reductase: QDPR.
  Tetrahydrobiopterin <=> 4a-Hydroxytetrahydrobiopterin. L-Tryptophan + Tetrahydrobiopterin + Oxygen <=> 5-Hydroxy-L-tryptophan + 4a-Hydroxytetrahydrobiopterin (R07213, EC 1.14.16.4). Catalysed by tryptophan 5-monooxygenase: TPH1, TPH2.
  6-(1'-Hydroxy-2'-oxopropyl)-tetrahydropterin <=> 6-Pyruvoyltetrahydropterin. 6-(1'-Hydroxy-2'-oxopropyl)-tetrahydropterin + NADP+ <=> 6-Pyruvoyltetrahydropterin + NADPH + H+ (R11763, EC 1.1.1.153). Catalysed by sepiapterin reductase: SPR.
  Tetrahydrobiopterin <=> 7,8-Dihydrobiopterin. Tetrahydrobiopterin + NADP+ <=> 7,8-Dihydrobiopterin + NADPH + H+ (R11765, EC 1.5.1.3). Catalysed by dihydrofolate reductase: DHFR.
  Naringenin <=> Naringenin 7-O-beta-D-glucoside. Naringenin 7-O-beta-D-glucoside + H2O <=> Naringenin + beta-D-Glucose (R13081, EC 3.2.1.21). Catalysed by beta-glucosidase: 137141463.
  N-Acetylneuraminate <=> N-Acetyl-D-mannosamine. N-Acetylneuraminate <=> N-Acetyl-D-mannosamine + Pyruvate (R01811, EC 4.1.3.3). Catalysed by N-acetylneuraminate lyase: NPL (137144649).
  Very-long-chain acyl-CoA <=> Very-long-chain trans-2,3-dehydroacyl-CoA. Very-long-chain acyl-CoA + NADP+ <=> Very-long-chain trans-2,3-dehydroacyl-CoA + NADPH + H+ (R10828, EC 1.3.1.93). Catalysed by very-long-chain enoyl-CoA reductase: 137146858, TECR (137163263).
  (S)-4-Hydroxymandelonitrile <=> Dhurrin. Dhurrin + H2O <=> (S)-4-Hydroxymandelonitrile + beta-D-Glucose (R10035, EC 3.2.1.21). Catalysed by beta-glucosidase: 137141463.
  Sphinganine <=> Sphinganine 1-phosphate. ATP + Sphinganine <=> ADP + Sphinganine 1-phosphate (R02976, EC 2.7.1.91). Catalysed by sphingosine kinase: SPHK2, SPHK1.
  Sphinganine 1-phosphate <=> Ethanolamine phosphate. Sphinganine 1-phosphate <=> Ethanolamine phosphate + Hexadecanal (R02464, EC 4.1.2.27). Catalysed by sphinganine-1-phosphate aldolase: SGPL1.
  Ethanolamine phosphate <=> Acetaldehyde. Ethanolamine phosphate + H2O <=> Acetaldehyde + Ammonia + Orthophosphate (R00748, EC 4.2.3.2). Catalysed by ethanolamine-phosphate phospho-lyase: ETNPPL (137166505).
  Sphinganine <=> Dihydroceramide. Dihydroceramide + H2O <=> Fatty acid + Sphinganine (R06518, EC 3.5.1.23). Catalysed by dihydroceramidase: ACER3 (137143509); acid ceramidase: ASAH1; neutral ceramidase: 137156238.
  Sphinganine <=> Sphinganine 1-phosphate. Sphinganine 1-phosphate + H2O <=> Sphinganine + Orthophosphate (R06520, EC 3.1.3.4). Catalysed by phospholipid phosphatase: PLPP3, PLPP2, 137161292, PLPP1; sphingosine-1-phosphate phosphatase 1: SGPP1 (137157574).
  Phytosphingosine <=> Phytoceramide. Phytoceramide + H2O <=> Fatty acid + Phytosphingosine (R06528, EC 3.5.1.23). Catalysed by acid ceramidase: ASAH1; neutral ceramidase: 137156238.
  N-Acylsphingosine <=> Ceramide 1-phosphate. ATP + N-Acylsphingosine <=> ADP + Ceramide 1-phosphate (R01495, EC 2.7.1.138). Catalysed by ceramide kinase: 137152349, CERK (137163918).
  N-Acylsphingosine <=> Sphingosine. Acyl-CoA + Sphingosine <=> CoA + N-Acylsphingosine (R01496, EC 2.3.1.297, 2.3.1.298, 2.3.1.299). Catalysed by sphingoid base N-stearoyltransferase: CERS1; very-long-chain ceramide synthase / ultra-long-chain ceramide synthase: CERS3.
  Sphingosine <=> Sphingosine 1-phosphate. Sphingosine 1-phosphate + H2O <=> Sphingosine + Orthophosphate (R06521, EC 3.1.3.4). Catalysed by phospholipid phosphatase: PLPP3, PLPP2, 137161292, PLPP1; sphingosine-1-phosphate phosphatase 1: SGPP1.
  Sphingosine <=> Psychosine. Psychosine + H2O <=> D-Galactose + Sphingosine (R13179, EC 3.2.1.46). Catalysed by galactosylceramidase: GALC (137158544).
  N-Acylsphingosine <=> Glucosylceramide. Glucosylceramide + H2O <=> D-Glucose + N-Acylsphingosine (R01498, EC 3.2.1.45). Catalysed by glucosylceramidase: GBA1 (137147252), 137147253; non-lysosomal glucosylceramidase: GBA2 (137149899).
  N-Acylsphingosine <=> Sphingomyelin. Sphingomyelin + H2O <=> N-Acylsphingosine + Choline phosphate (R02541, EC 3.1.4.12). Catalysed by sphingomyelin phosphodiesterase: SMPD1 (137164035); sphingomyelin phosphodiesterase 2: SMPD2 (137142224); sphingomyelin phosphodiesterase 3: SMPD3 (137155400), 137161098; sphingomyelin phosphodiesterase 4: SMPD4 (137154394); ectonucleotide pyrophosphatase/phosphodiesterase family member 7: ENPP7 (137152539), 137155260.
  N-Acylsphingosine <=> Galactosylceramide. Galactosylceramide + H2O <=> D-Galactose + N-Acylsphingosine (R03617, EC 3.2.1.46). Catalysed by galactosylceramidase: GALC.
  Galactosylceramide <=> GM4. Galactosylceramide + N-Acetylneuraminate <=> GM4 + H2O (R04018, EC 3.2.1.18). Catalysed by sialidase-1: NEU1 (137161158); sialidase-2/3/4: NEU3 (137143430), NEU4 (137147014).
  Galactosylceramide <=> Sulfatide. Sulfatide + H2O <=> Galactosylceramide + Sulfate (R04856, EC 3.1.6.8). Catalysed by arylsulfatase A: ARSA (137154054).
  N-Acylsphingosine <=> Ceramide 1-phosphate. Ceramide 1-phosphate + H2O <=> N-Acylsphingosine + Orthophosphate (R06522, EC 3.1.3.4). Catalysed by phospholipid phosphatase: PLPP3, PLPP2, 137161292, PLPP1; sphingosine-1-phosphate phosphatase 1: SGPP1.
  N-Acylsphingosine <=> Sphingomyelin. N-Acylsphingosine + Phosphatidylcholine <=> Sphingomyelin + 1,2-Diacyl-sn-glycerol (R08969, EC 2.7.8.27). Catalysed by sphingomyelin synthase / ceramide phosphoethanolamine synthase / phosphatidylethanolamine phospholipase C: SGMS1 (137156112), SGMS2 (137166482).
  S-(Hydroxymethyl)glutathione <=> S-Formylglutathione. S-(Hydroxymethyl)glutathione + NAD+ <=> S-Formylglutathione + NADH + H+ (R06983, EC 1.1.1.284). Catalysed by S-(hydroxymethyl)glutathione dehydrogenase / alcohol dehydrogenase: 137159047.
  (GlcNAc)2 (Man)5 (Asn)1 <=> (GlcNAc)3 (Man)5 (Asn)1. UDP-N-acetyl-D-glucosamine + G00012 <=> UDP + G00013 (R05983, EC 2.4.1.101). Catalysed by alpha-1,3-mannosyl-glycoprotein beta-1,2-N-acetylglucosaminyltransferase: MGAT1 (137141280).
  (GalNAc)2 (GlcA)1 (S)2 <=> DWA-2. G12336 + H2O <=> DWA-2 + N-Acetylgalactosamine 4-sulfate (R07825, EC 3.2.1.35). Catalysed by hyaluronoglucosaminidase: HYAL1, HYAL2, HYAL3, SPAM1, 137163999, HYAL4, 137166366.
  Molybdoenzyme molybdenum cofactor <=> Thio-molybdenum cofactor. Molybdoenzyme molybdenum cofactor + L-Cysteine + Reduced acceptor + H+ <=> Thio-molybdenum cofactor + L-Alanine + H2O + Acceptor (R11583, EC 2.8.1.9). Catalysed by molybdenum cofactor sulfurtransferase: MOCOS (137167652).
  Dopamine <=> 3-Methoxytyramine. S-Adenosyl-L-methionine + Dopamine <=> S-Adenosyl-L-homocysteine + 3-Methoxytyramine (R04301, EC 2.1.1.6). Catalysed by catechol O-methyltransferase: 137147183, COMT (137147558).
  Homovanillate <=> 3,4-Dihydroxyphenylacetate. S-Adenosyl-L-methionine + 3,4-Dihydroxyphenylacetate <=> S-Adenosyl-L-homocysteine + Homovanillate (R03304, EC 2.1.1.6). Catalysed by catechol O-methyltransferase: 137147183, COMT.
  gamma-L-Glutamyl-L-cysteine <=> 5-Oxoproline + L-Cysteine (R02743, EC 4.3.2.9). Catalysed by gamma-glutamylcyclotransferase: GGCT (137162224).
  5-Oxoproline <=> L-Glutamate. ATP + 5-Oxoproline + 2 H2O <=> ADP + Orthophosphate + L-Glutamate (R00251, EC 3.5.2.9). Catalysed by 5-oxoprolinase (ATP-hydrolysing): OPLAH (137161115).
  Propanoate <=> Propanoyl-CoA. ATP + Propanoate + CoA <=> AMP + Diphosphate + Propanoyl-CoA (R00925, EC 6.2.1.1, 6.2.1.17). Catalysed by acetyl-CoA synthetase: ACSS1, 137143542, ACSS2; propionyl-CoA synthetase: ACSS3 (137160903).
  D-Tagatose 6-phosphate <=> D-Tagatose 1,6-bisphosphate. D-Tagatose 6-phosphate + ATP <=> D-Tagatose 1,6-bisphosphate + ADP (R03236, EC 2.7.1.11). Catalysed by 6-phosphofructokinase 1: PFKM, PFKL, PFKP.
  D-Tagatose 6-phosphate <=> D-Tagatose 1,6-bisphosphate. CTP + D-Tagatose 6-phosphate <=> CDP + D-Tagatose 1,6-bisphosphate (R03237, EC 2.7.1.11). Catalysed by 6-phosphofructokinase 1: PFKM, PFKL, PFKP.
  D-Tagatose 6-phosphate <=> D-Tagatose 1,6-bisphosphate. UTP + D-Tagatose 6-phosphate <=> UDP + D-Tagatose 1,6-bisphosphate (R03238, EC 2.7.1.11). Catalysed by 6-phosphofructokinase 1: PFKM, PFKL, PFKP.
  D-Tagatose 6-phosphate <=> D-Tagatose 1,6-bisphosphate. ITP + D-Tagatose 6-phosphate <=> IDP + D-Tagatose 1,6-bisphosphate (R03239, EC 2.7.1.11). Catalysed by 6-phosphofructokinase 1: PFKM, PFKL, PFKP.
  D-myo-Inositol 1,4,5-trisphosphate <=> 1D-myo-Inositol 1,4-bisphosphate. D-myo-Inositol 1,4,5-trisphosphate + H2O <=> 1D-myo-Inositol 1,4-bisphosphate + Orthophosphate (R03394, EC 3.1.3.56). Catalysed by inositol polyphosphate 5-phosphatase INPP5J/K: INPP5J, INPP5K.
  myo-Inositol 4-phosphate <=> myo-Inositol. myo-Inositol 4-phosphate + H2O <=> myo-Inositol + Orthophosphate (R01186, EC 3.1.3.25). Catalysed by myo-inositol-1(or 4)-monophosphatase: IMPA2, IMPA1.
  D-myo-Inositol 1,4,5-trisphosphate <=> 1D-myo-Inositol 1,3,4,5-tetrakisphosphate. 1D-myo-Inositol 1,3,4,5-tetrakisphosphate + H2O <=> D-myo-Inositol 1,4,5-trisphosphate + Orthophosphate (R03434, EC 3.1.3.62). Catalysed by multiple inositol-polyphosphate phosphatase / 2,3-bisphosphoglycerate 3-phosphatase: MINPP1.
  1D-myo-Inositol 1,3,4,5-tetrakisphosphate <=> 1D-myo-Inositol 1,3,4-trisphosphate. ATP + 1D-myo-Inositol 1,3,4-trisphosphate <=> ADP + 1D-myo-Inositol 1,3,4,5-tetrakisphosphate (R03428, EC 2.7.1.159). Catalysed by inositol-1,3,4-trisphosphate 5/6-kinase / inositol-tetrakisphosphate 1-kinase: ITPK1, 137158817.
  D-myo-Inositol 1,4,5-trisphosphate <=> 1D-myo-Inositol 1,4,5,6-tetrakisphosphate. ATP + D-myo-Inositol 1,4,5-trisphosphate <=> ADP + 1D-myo-Inositol 1,4,5,6-tetrakisphosphate (R05800, EC 2.7.1.151). Catalysed by inositol-polyphosphate multikinase: IPMK.
  1D-myo-Inositol 1,4,5,6-tetrakisphosphate <=> 1D-myo-Inositol 1,3,4,5,6-pentakisphosphate. ATP + 1D-myo-Inositol 1,4,5,6-tetrakisphosphate <=> ADP + 1D-myo-Inositol 1,3,4,5,6-pentakisphosphate (R05801, EC 2.7.1.151). Catalysed by inositol-polyphosphate multikinase: IPMK.
  4-Aminobutyraldehyde <=> 4-Aminobutanoate. 4-Aminobutyraldehyde + NADP+ + H2O <=> 4-Aminobutanoate + NADPH + H+ (R01986, EC 1.2.1.3). Catalysed by aldehyde dehydrogenase family 9 member A1: ALDH9A1.
  4-Aminobutyraldehyde <=> 4-Aminobutanoate. 4-Aminobutyraldehyde + NAD+ + H2O <=> 4-Aminobutanoate + NADH + H+ (R02549, EC 1.2.1.3). Catalysed by aldehyde dehydrogenase family 9 member A1: ALDH9A1.
  Spermidine <=> Spermine. S-Adenosylmethioninamine + Spermidine <=> 5'-Methylthioadenosine + Spermine (R02869, EC 2.5.1.22). Catalysed by spermine synthase: SMS (137150951).
  5-Hydroxy-L-tryptophan <=> 5-Hydroxy-N-formylkynurenine. 5-Hydroxy-L-tryptophan + Oxygen <=> 5-Hydroxy-N-formylkynurenine (R02702, EC 1.13.11.52). Catalysed by indoleamine 2,3-dioxygenase: IDO2.
  L-Adrenaline <=> L-Metanephrine. S-Adenosyl-L-methionine + L-Adrenaline <=> S-Adenosyl-L-homocysteine + L-Metanephrine (R02920, EC 2.1.1.6). Catalysed by catechol O-methyltransferase: 137147183, COMT.
  3,4-Dihydroxymandelaldehyde <=> 3,4-Dihydroxyphenylethyleneglycol. 3,4-Dihydroxyphenylethyleneglycol + NAD+ <=> 3,4-Dihydroxymandelaldehyde + NADH + H+ (R04880, EC 1.1.1.1). Catalysed by S-(hydroxymethyl)glutathione dehydrogenase / alcohol dehydrogenase: 137159047; alcohol dehydrogenase 4: 137159046.
  3,4-Dihydroxyphenylethyleneglycol <=> 3-Methoxy-4-hydroxyphenylethyleneglycol. S-Adenosyl-L-methionine + 3,4-Dihydroxyphenylethyleneglycol <=> S-Adenosyl-L-homocysteine + 3-Methoxy-4-hydroxyphenylethyleneglycol (R04881, EC 2.1.1.6). Catalysed by catechol O-methyltransferase: 137147183, COMT.
  3,4-Dihydroxymandelate <=> 3-Methoxy-4-hydroxymandelate. S-Adenosyl-L-methionine + 3,4-Dihydroxymandelate <=> S-Adenosyl-L-homocysteine + 3-Methoxy-4-hydroxymandelate (R04887, EC 2.1.1.6). Catalysed by catechol O-methyltransferase: 137147183, COMT.
  L-Noradrenaline <=> L-Normetanephrine. S-Adenosyl-L-methionine + L-Noradrenaline <=> S-Adenosyl-L-homocysteine + L-Normetanephrine (R02534, EC 2.1.1.6). Catalysed by catechol O-methyltransferase: 137147183, COMT.
  3'-Phosphoadenylyl sulfate <=> Adenylyl sulfate. 3'-Phosphoadenylyl sulfate + H2O <=> Adenylyl sulfate + Orthophosphate (R00508, EC 3.1.3.7). Catalysed by 3'(2'), 5'-bisphosphate nucleotidase: BPNT1 (137164236); Golgi-resident PAP phosphatase: BPNT2 (137156748).
  UDP-alpha-D-galactose <=> Lactose. UDP-alpha-D-galactose + D-Glucose <=> UDP + Lactose (R00503, EC 2.4.1.22). Catalysed by beta-1,4-galactosyltransferase 1: B4GALT1; beta-1,4-galactosyltransferase 2: B4GALT2.
  Lactose <=> alpha-D-Glucose + D-Galactose. Lactose + H2O <=> alpha-D-Glucose + D-Galactose (R01678, EC 3.2.1.108, 3.2.1.23). Catalysed by lactase-phlorizin hydrolase: LCT (137153766); beta-galactosidase: GLB1.
  Raffinose <=> Sucrose. Raffinose + H2O <=> D-Galactose + Sucrose (R01103, EC 3.2.1.22). Catalysed by alpha-galactosidase: GLA (137153273).
  Melibiose <=> D-Glucose. Melibiose + H2O <=> D-Galactose + D-Glucose (R01101, EC 3.2.1.22). Catalysed by alpha-galactosidase: GLA.
  D-Gal alpha 1->6D-Gal alpha 1->6D-Glucose <=> D-Galactose. D-Gal alpha 1->6D-Gal alpha 1->6D-Glucose + H2O <=> D-Galactose + Melibiose (R05549, EC 3.2.1.22). Catalysed by alpha-galactosidase: GLA.
  Raffinose <=> Stachyose. Stachyose + H2O <=> Raffinose + D-Galactose (R03634, EC 3.2.1.22). Catalysed by alpha-galactosidase: GLA.
  1-Alkyl-2-acylglycerol <=> 1-Alkyl-2-acylglycerophosphoethanolamine. CDP-ethanolamine + 1-Alkyl-2-acylglycerol <=> CMP + 1-Alkyl-2-acylglycerophosphoethanolamine (R06364, EC 2.7.8.1). Catalysed by choline/ethanolamine phosphotransferase: CEPT1.
  sn-Glycerol 3-phosphate <=> Glycerone phosphate. sn-Glycerol 3-phosphate + NAD+ <=> Glycerone phosphate + NADH + H+ (R00842, EC 1.1.1.8). Catalysed by glycerol-3-phosphate dehydrogenase (NAD+): GPD1 (137141003), 137153807, GPD1L (137162242).
  sn-Glycerol 3-phosphate <=> Glycerol. ATP + Glycerol <=> ADP + sn-Glycerol 3-phosphate (R00847, EC 2.7.1.30). Catalysed by glycerol kinase: GK (137150966).

The pathway described above: Metabolic pathways - Emydura macquarii macquarii (eastern short-necked turtle)
KEGG pathway emq01100
